Porphyrin and chlorophyll metabolism in Lacticaseibacillus paracasei subsp. paracasei Lpp230
Subsystem of Lactobacillus paracasei subsp. paracasei Lpp230 (Tjmoutinho/Lactobacillus), a genome-scale metabolic model of Lacticaseibacillus paracasei subsp. paracasei Lpp230. It holds 14 reactions and 3 genes.
The model file names no subsystems; reactions are grouped by the subsystem or pathway that their identifiers have in BiGG, VMH, KEGG or MetaCyc, so a group may be only a fragment of its pathway.

1. L-Glutamate:tRNA(Glu) ligase (AMP-forming) (rxn06937_c), EC 6.1.1.17, 6.1.1.24
   ATP + L-Glutamate + tRNA-Glu -> PPi + AMP + H+ + L-Glutamyl-tRNA-Glu  (cytosol)
   Genes: 1256219_._3_._peg_._2060

2. Coproporphyrinogen:oxygen oxidoreductase(decarboxylating) (rxn02303_c), EC 1.3.3.3
   O2 + 2 H+ + CoproporphyrinogenIII <-> 2 H2O + 2 CO2 + ProtoporphyrinogenIX  (cytosol)
   Genes: 1256219_._3_._peg_._1837

3. protoheme ferro-lyase (protoporphyrin-forming) (rxn00224_c), EC 4.99.1.1
   Protoporphyrin + Fe2+ <-> Heme + 2 H+  (cytosol)
   Genes: 1256219_._3_._peg_._2120

4. Uroporphyrinogen-III carboxy-lyase (rxn02288_c), EC 4.1.1.37
   4 CO2 + CoproporphyrinogenIII -> 4 H+ + UroporphyrinogenIII  (cytosol)

5. S-Adenosyl-L-methionine:uroporphyrin-III C-methyltransferase (rxn02287_c), EC 2.1.1.107
   2 S-Adenosyl-L-methionine + UroporphyrinogenIII -> 2 S-Adenosyl-homocysteine + H+ + Precorrin 2  (cytosol)

6. S-Adenosyl-L-methionine:uroporphyrin-III C-methyltransferase (rxn02774_c), EC 1.3.1.76
   NAD + Precorrin 2 -> NADH + 2 H+ + Sirohydrochlorin  (cytosol)

7. S-Adenosyl-L-methionine:uroporphyrin-III C-methyltransferase (rxn02056_c), EC 4.99.1.4
   Sirohydrochlorin + Fe2+ -> 2 H+ + Siroheme  (cytosol)

8. ATP:cobinamide Cobeta-adenosyltransferase (rxn05029_c), EC 2.5.1.17
   ATP + H+ + Cobinamide -> Triphosphate + Adenosyl cobinamide  (cytosol)

9. rxn04413 (rxn04413_c), EC 2.7.1.156
   GTP + Adenosyl cobinamide -> GDP + H+ + Adenosyl cobinamide phosphate  (cytosol)

10. Adenosyl cobinamide phosphate guanyltransferase (rxn03537_c), EC 2.7.7.62
   GTP + Adenosyl cobinamide phosphate -> PPi + H+ + Adenosylcobinamide-GDP  (cytosol)

11. Adenosylcobalamin 5'-phosphate synthase (rxn03538_c), EC 2.7.8.26
   alpha-Ribazole + Adenosylcobinamide-GDP -> H+ + GMP + Calomide  (cytosol)

12. Nicotinate-nucleotide:dimethylbenzimidazole phospho-D-ribosyltransferase (rxn02897_c), EC 2.4.2.21
   Nicotinate ribonucleotide + Dimethylbenzimidazole -> H+ + Niacin + alpha-Ribazole 5'-phosphate  (cytosol)

13. alpha-ribazole 5-phosphate phosphatase (rxn03150_c), EC 3.1.3.73
   H2O + alpha-Ribazole 5'-phosphate -> Phosphate + alpha-Ribazole  (cytosol)

14. Protoporphyrinogen-IX:oxygen oxidoreductase (rxn02304_c), EC 1.3.3.4
   6 H2O + 2 Protoporphyrin -> 3 O2 + 2 ProtoporphyrinogenIX  (cytosol)